KBase model GCF_000021865.1: Cysteine and methionine metabolism
Organism: Rhodobacter capsulatus SB 1003
12 reactions and 14 genes.
The model file names no subsystems; reactions are grouped by the subsystem or pathway that their identifiers have in BiGG, VMH, KEGG or MetaCyc, so a group may be only a fragment of its pathway.

reaction | equation | compartment | EC | gene rule | PMID
acetyl-CoA:L-serine O-acetyltransferase | Acetyl-CoA + L-Serine → CoA + O-Acetyl-L-serine | cytosol | 2.3.1.30 | epsC and cysE | -
O3-acetyl-L-serine:hydrogen-sulfide 2-amino-2-carboxyethyltransferase | H2S + O-Acetyl-L-serine → Acetate + L-Cysteine | cytosol | 2.5.1.47, 2.5.1.65 | cysK and RCAP_RS14600 | -
S-methyl-5'-thioadenosine:phosphate S-methyl-5-thio-alpha-D-ribosyl-transferase | Phosphate + 5-Methylthioadenosine ⇌ Adenine + methylthioribose-1-phosphate | cytosol | 2.4.2.28 | RCAP_RS15280 | -
5-Methylthio-5-deoxy-D-ribose-1-phosphate ketol-isomerase | methylthioribose-1-phosphate ⇌ methylthioribulose-1-phosphate | cytosol | 5.3.1.23 | mtnA | -
O-acetyl-L-homoserine:hydrogen sulfide S-(3-amino-3-carboxypropyl)transferase | H2S + O-Acetyl-L-homoserine → Acetate + Homocysteine | cytosol | 2.5.1.49, 4.2.99.10 | metZ and RCAP_RS13800 | -
5-Methyltetrahydrofolate:L-homocysteine S-methyltransferase | Homocysteine + 5-Methyltetrahydrofolate ⇌ L-Methionine + Tetrahydrofolate | cytosol | 2.1.1.13 | metH and RCAP_RS16565 | -
ATP:L-methionine S-adenosyltransferase | H2O + ATP + L-Methionine → Phosphate + PPi + S-Adenosyl-L-methionine + H+ | cytosol | 2.5.1.6 | metK | -
L-methionine:oxidized-thioredoxin S-oxidoreductase | H2O + L-Methionine + trdox ⇌ L-Methionine S-oxide + trdrd | cytosol | 1.8.4.13, 1.8.4.14 | msrA and msrA | -
O-acetyl-L-homoserine acetate-lyase (L-homocysteine forming) | H2S2O3 + O-Acetyl-L-homoserine + trdrd → Acetate + H+ + Sulfite + Homocysteine + trdox | cytosol | - | metZ and RCAP_RS13800 | -
S-Adenosyl-L-homocysteine hydrolase | H2O + S-Adenosyl-homocysteine ⇌ Homocysteine + Adenosine | cytosol | 3.3.1.1 | ahcY | -
Succinyl-CoA:L-homoserine O-succinyltransferase | Succinyl-CoA + L-Homoserine → CoA + O-Succinyl-L-homoserine | cytosol | 2.3.1.46 | RCAP_RS09550 | -
O4-succinyl-L-homoserine:hydrogen sulfide S-(3-amino-3-carboxypropyl)transferase | H2S + O-Succinyl-L-homoserine → Succinate + Homocysteine | cytosol | 2.5.1.-, 2.5.1.48 | RCAP_RS13800 | -